One subsystem of bin22.fa_assembly.RAST.mdl (vicru93/Community-scale-metabolic-modelling-in-AD), a genome-scale metabolic model of an organism or community that the file does not name: 5 reactions and 3 genes.
The model file names no subsystems; reactions are grouped by the subsystem or pathway that their identifiers have in BiGG, VMH, KEGG or MetaCyc, so a group may be only a fragment of its pathway.

1. 5,10-methylenetetrahydrofolate:NADP+ oxidoreductase, EC 1.5.1.5
   NADP + 5-10-Methylenetetrahydrofolate <=> NADPH + 5-10-Methenyltetrahydrofolate  (cytosol)
   Genes: bin22.fa_assembly.RAST.CDS.1794

2. 5,10-Methenyltetrahydrofolate 5-hydrolase(decyclizing), EC 3.5.4.9
   H2O + 5-10-Methenyltetrahydrofolate <=> H+ + 10-Formyltetrahydrofolate  (cytosol)
   Genes: bin22.fa_assembly.RAST.CDS.1794

3. Dihydrofolate:NADP+ oxidoreductase, EC 1.5.1.3
   Folate + NADPH + H+ => Dihydrofolate + NADP  (cytosol)

4. 5,6,7,8-Tetrahydrofolate:NADP+ oxidoreductase, EC 1.5.1.3
   NADPH + H+ + Dihydrofolate => NADP + Tetrahydrofolate  (cytosol)

5. Formate:tetrahydrofolate ligase (ADP-forming), EC 6.3.4.3
   ATP + Formate + Tetrahydrofolate => ADP + Phosphate + 10-Formyltetrahydrofolate  (cytosol)
   Genes: bin22.fa_assembly.RAST.CDS.857 and bin22.fa_assembly.RAST.CDS.857_mRNA

Genes: bin22.fa_assembly.RAST.CDS.1794, bin22.fa_assembly.RAST.CDS.857, bin22.fa_assembly.RAST.CDS.857_mRNA

Subsystem: One carbon pool by folate